iSM517 (mathomics/ecosystem): Citric Acid Cycle
Organism: an organism or community that the file does not name
10 reactions and 6 genes.
The model file names no subsystems; reactions are grouped by the subsystem or pathway that their identifiers have in BiGG, VMH, KEGG or MetaCyc, so a group may be only a fragment of its pathway.

1. cut_OXGDC (OXGDC), EC 4.1.1.71
   cut_2-Oxoglutarate + cut_H+ → cut_Succinic semialdehyde + cut_CO2  (cytosol)
   Genes: B471_RS0108515

2. cut_Isocitrate dehydrogenase (NADP) (ICDHyr), EC 1.1.1.42
   cut_Nicotinamide adenine dinucleotide phosphate + cut_Isocitrate ⇌ cut_2-Oxoglutarate + cut_Nicotinamide adenine dinucleotide phosphate - reduced + cut_CO2  (cytosol)

3. cut_AKGDH (AKGDH), EC 1.2.1.52, 1.2.4.2, 1.8.1.4
   cut_2-Oxoglutarate + cut_Nicotinamide adenine dinucleotide + cut_Coenzyme A → cut_Succinyl-CoA + cut_Nicotinamide adenine dinucleotide - reduced + cut_CO2  (cytosol)

4. cut_Malate dehydrogenase (MDH), EC 1.1.1.299, 1.1.1.37
   cut_Nicotinamide adenine dinucleotide + cut_L-Malate ⇌ cut_Nicotinamide adenine dinucleotide - reduced + cut_Oxaloacetate + cut_H+  (cytosol)
   Genes: B471_RS0108660

5. cut_Citrate synthase (CS), EC 2.3.3.1, 2.3.3.16, 2.3.3.3
   cut_Acetyl-CoA + cut_H2O + cut_Oxaloacetate → cut_Citrate + cut_H+ + cut_Coenzyme A  (cytosol)
   Genes: B471_RS0109275

6. cut_Aconitase (ACONT), EC 4.2.1.3
   cut_Citrate ⇌ cut_Isocitrate  (cytosol)
   Genes: B471_RS0105965

7. cut_Aconitase (half-reaction B, Isocitrate hydro-lyase) (ACONTb), EC 4.2.1.3
   cut_H2O + cut_Cis-Aconitate ⇌ cut_Isocitrate  (cytosol)
   Genes: B471_RS0105965

8. cut_Aconitase (half-reaction A, Citrate hydro-lyase) (ACONTa), EC 4.2.1.3
   cut_Citrate ⇌ cut_H2O + cut_Cis-Aconitate  (cytosol)
   Genes: B471_RS0105965

9. cut_Fumarase (FUM), EC 4.2.1.2
   cut_H2O + cut_Fumarate ⇌ cut_L-Malate  (cytosol)

10. cut_Succinyl-CoA synthetase (ADP-forming) (SUCOAS), EC 6.2.1.5
   cut_Succinate + cut_ATP + cut_Coenzyme A ⇌ cut_ADP + cut_Phosphate + cut_Succinyl-CoA  (cytosol)
   Genes: B471_RS0108670 and B471_RS0108675